# De Novo Triacylglycerol Biosynthesis TG(18:3(6Z,9Z,12Z)/22:6(4Z,7Z,10Z,13Z,16Z,19Z)/18:3(9Z,12Z,15Z)) (SMP0157016, PW158685)

Organism: Bos taurus
Category: Metabolite Pathway / Metabolic
Propagated by homology from SMP0024715

## Description
A triglyceride (TG, triacylglycerol, TAG, or triacylglyceride) is an ester derived from glycerol and three fatty acids. Triglycerides are the main constituents of body fat in humans and other animals, as well as vegetable fat. They are also present in the blood to enable the bidirectional transference of adipose fat and blood glucose from the liver, and are a major component of human skin oils. (Wikipedia) De novo biosynthesis of triglycerides is also known as the phosphatidic acid pathway, and it is mainly associated with the liver and adipose tissue. All membrane-localized enzymes are coloured dark green in the image. First, dihydroxyacetone phosphate (or glycerone phosphate) from glycolysis is used by the cytosolic enzyme glycerol-3-phosphate dehydrogenase [NAD(+)] to synthesize sn-glycerol 3-phosphate. Second, the mitochondrial outer membrane enzyme glycerol-3-phosphate acyltransferase esterifies an acyl-group to the sn-1 position of sn-glycerol 3-phosphate to form 1-acyl-sn-glycerol 3-phosphate (lysophosphatidic acid or LPA). The next three steps are localized to the endoplasmic reticulum membrane. The enzyme 1-acyl-sn-glycerol-3-phosphate acyltransferase converts LPA into phosphatidic acid (1,2-diacyl-sn-glycerol 3-phosphate) by esterifying an acyl-group to the sn-2 position of the glycerol backbone. Next, magnesium-dependent phosphatidate phosphatase catalyzes the conversion of phosphatidic acid into diacylglycerol. Last, the enzyme diacylglycerol O-acyltransferase synthesizes triacylglycerol from diacylglycerol and a fatty acyl-CoA.

## Reactions among these elements
1. Dihydroxyacetone phosphate + NADH => Glycerol 3-phosphate + NAD; catalyst: Glycerol-3-phosphate dehydrogenase [NAD(+)], cytoplasmic (GPD1)
2. γ-Linolenoyl-CoA + Glycerol 3-phosphate => Coenzyme A + LysoPA(18:3(6Z,9Z,12Z)/0:0); catalyst: Glycerol-3-phosphate acyltransferase (GNPAT)
3. LysoPA(18:3(6Z,9Z,12Z)/0:0) + Docosahexaenoyl-CoA => Coenzyme A + PA(18:3(6Z,9Z,12Z)/22:6(4Z,7Z,10Z,13Z,16Z,19Z)); catalyst: 1-Acyl-sn-glycerol-3-phosphate acyltransferase (AGPAT1)
4. PA(18:3(6Z,9Z,12Z)/22:6(4Z,7Z,10Z,13Z,16Z,19Z)) + Water => DG(18:3(6Z,9Z,12Z)/22:6(4Z,7Z,10Z,13Z,16Z,19Z)/0:0) + Phosphate; catalyst: Phosphatidate phosphatase
5. DG(18:3(6Z,9Z,12Z)/22:6(4Z,7Z,10Z,13Z,16Z,19Z)/0:0) + α-Linolenoyl-CoA => TG(18:3(6Z,9Z,12Z)/22:6(4Z,7Z,10Z,13Z,16Z,19Z)/18:3(9Z,12Z,15Z)) + Coenzyme A; catalyst: Diacylglycerol O-acyltransferase

## Proteins
Glycerol-3-phosphate dehydrogenase [NAD(+)], cytoplasmic (GPD1, Q5EA88)

## Metabolites
Coenzyme A; DG(18:3(6Z,9Z,12Z)/22:6(4Z,7Z,10Z,13Z,16Z,19Z)/0:0); Dihydroxyacetone phosphate; Docosahexaenoyl-CoA; Glycerol 3-phosphate; Hydrogen Ion; LysoPA(18:3(6Z,9Z,12Z)/0:0); NAD; NADH; PA(18:3(6Z,9Z,12Z)/22:6(4Z,7Z,10Z,13Z,16Z,19Z)); Phosphate; TG(18:3(6Z,9Z,12Z)/22:6(4Z,7Z,10Z,13Z,16Z,19Z)/18:3(9Z,12Z,15Z)); Water; α-Linolenoyl-CoA; γ-Linolenoyl-CoA

## References
PMID 16305752, PMID 16276094, PMID 11860120, PMID 19393038, PMID 11827942, PMID 12077321